Propanoate metabolism in Bacteroides thetaiotaomicron CL09T03C10
Subsystem of AGORA2 Bacteroides thetaiotaomicron CL09T03C10, a genome-scale metabolic model of Bacteroides thetaiotaomicron CL09T03C10, version 2.01. It holds 6 reactions and 11 genes.

reaction | equation | compartment | EC | gene rule | PMID
Acetoacetyl Coenzyme A:Acetate Coa-Transferase | Acetoacetate + ATP + CoA => Acetoacetyl-CoA + AMP + Diphosphate | cytosol | 6.2.1.16 | unknown gene and (HMPREF1057_RS01490 or HMPREF1057_RS08330 or HMPREF1057_RS08770 or HMPREF1057_RS16780 or HMPREF1057_RS13950) | -
Methylmalonyl-CoA mutase | Succinyl-CoA <=> (R)-methylmalonyl-CoA(5-) | cytosol | 5.4.99.2 | HMPREF1057_RS01855 or HMPREF1057_RS01860 | -
methylmalonyl-CoA epimerase | (R)-methylmalonyl-CoA(5-) <=> (S)-methylmalonyl-CoA(5-) | cytosol | 5.1.99.1 | HMPREF1057_RS19630 | -
2-Oxobutanoate formate lyase | 2-Oxobutanoate + CoA => Formate + Propanoyl-CoA | cytosol | 2.3.1.54 | HMPREF1057_RS18490 | -
Phosphate acetyltransferase | phosphate + Propanoyl-CoA => CoA + Propanoyl phosphate | cytosol | 2.3.1.8 | HMPREF1057_RS07910 | -
Propionate kinase | ADP + Propanoyl phosphate <=> ATP + Propionate | cytosol | 2.7.2.1 | HMPREF1057_RS07905 | -